Transport, Inner Membrane in Escherichia coli (genome 562.58147) (part 2 of 3)
Subsystem of BiGGr 562_58147, a genome-scale metabolic model of Escherichia coli (genome 562.58147). It holds 365 reactions and 291 genes.
The model file names no subsystems; reactions are grouped by the subsystem or pathway that their identifiers have in BiGG, VMH, KEGG or MetaCyc, so a group may be only a fragment of its pathway.

141. thiamine transport via ABC system (periplasm)
   ATP(4-) [cytosol] + H2O [cytosol] + thiamine(1+) [periplasm] -> ADP(3-) [cytosol] + hydron [cytosol] + phosphate [cytosol] + thiamine(1+) [cytosol]
   Genes: GMEPEEMA_03858 and GMEPEEMA_03856 and GMEPEEMA_03857

142. trehalose transport via PEP:Pyr PTS (periplasm), EC 2.7.1.69
   phosphonatoenolpyruvate [cytosol] + alpha,alpha-trehalose [periplasm] -> pyruvate [cytosol] + alpha,alpha-trehalose 6-phosphate(2-) [cytosol]
   Genes: GMEPEEMA_01403 and GMEPEEMA_04082 and GMEPEEMA_01404 and GMEPEEMA_01405

143. D-xylose transport via ABC system (periplasm)
   ATP(4-) [cytosol] + H2O [cytosol] + D-xylopyranose [periplasm] -> ADP(3-) [cytosol] + hydron [cytosol] + phosphate [cytosol] + D-xylopyranose [cytosol]
   Genes: GMEPEEMA_00182 and GMEPEEMA_00184 and GMEPEEMA_00183

144. Cob(1)alamin transport via ABC system (periplasm), EC 3.6.3.33
   ATP(4-) [cytosol] + cob(I)alamin(1-) [periplasm] + H2O [cytosol] -> ADP(3-) [cytosol] + cob(I)alamin(1-) [cytosol] + hydron [cytosol] + phosphate [cytosol]
   Genes: GMEPEEMA_02162 and GMEPEEMA_03769 and GMEPEEMA_02160

145. N-Acetyl-D-glucosamine transport via PEP:Pyr PTS  (periplasm)
   N-acetyl-D-glucosamine [periplasm] + phosphonatoenolpyruvate [cytosol] -> N-acetyl-D-glucosamine 6-phosphate(2-) [cytosol] + pyruvate [cytosol]
   Genes: (GMEPEEMA_01404 and GMEPEEMA_01403 and GMEPEEMA_01405 and GMEPEEMA_02757) or (GMEPEEMA_01405 and GMEPEEMA_01404 and GMEPEEMA_03180)

146. N-acetyl-D-mannosamine transport via PTS  (periplasm)
   N-acetyl-D-mannosamine [periplasm] + phosphonatoenolpyruvate [cytosol] -> N-acetyl-D-mannopyranosamine 6-phosphate(2-) [cytosol] + pyruvate [cytosol]
   Genes: GMEPEEMA_01405 and GMEPEEMA_02052 and GMEPEEMA_01404 and GMEPEEMA_02053 and GMEPEEMA_02051

147. M-diaminopimelic acid ABC transport (periplasm)
   meso-2,6-diaminopimelic acid dizwitterion [periplasm] + ATP(4-) [cytosol] + H2O [cytosol] -> meso-2,6-diaminopimelic acid dizwitterion [cytosol] + ADP(3-) [cytosol] + hydron [cytosol] + phosphate [cytosol]

148. Na+/Acetate symport (periplasm)
   acetate [periplasm] + sodium(1+) [periplasm] -> acetate [cytosol] + sodium(1+) [cytosol]
   Genes: GMEPEEMA_04267

149. Dihydroxyacetone transport via facilitated diffusion (periplasm)
   dihydroxyacetone [periplasm] <-> dihydroxyacetone [cytosol]

150. D-allose transport via ABC system (periplasm)
   aldehydo-D-allose [periplasm] + ATP(4-) [cytosol] + H2O [cytosol] -> ADP(3-) [cytosol] + aldehydo-D-allose [cytosol] + hydron [cytosol] + phosphate [cytosol]
   Genes: GMEPEEMA_04245 and GMEPEEMA_04244 and GMEPEEMA_04246

151. L-ascorbate transport via PEP:Pyr PTS (periplasm)
   L-ascorbic acid [periplasm] + phosphonatoenolpyruvate [cytosol] -> L-ascorbate-6-phosphate [cytosol] + pyruvate [cytosol]
   Genes: GMEPEEMA_04127 and GMEPEEMA_04129 and GMEPEEMA_01405 and GMEPEEMA_01404 and GMEPEEMA_04128

152. L-aspartate transport via ABC system (periplasm), EC 3.6.3.21
   L-aspartate(1-) [periplasm] + ATP(4-) [cytosol] + H2O [cytosol] -> ADP(3-) [cytosol] + L-aspartate(1-) [cytosol] + hydron [cytosol] + phosphate [cytosol]
   Genes: GMEPEEMA_03200 and GMEPEEMA_03202 and GMEPEEMA_03199 and GMEPEEMA_03201

153. Hypoxanthine transport (periplasm)
   hypoxanthine [periplasm] <-> hypoxanthine [cytosol]
   Genes: GMEPEEMA_04270 or GMEPEEMA_00951

154. Nicotinic acid uptake (periplasm)
   nicotinate [periplasm] -> nicotinate [cytosol]

155. Carnitine/butyrobetaine antiporter (periplasm)
   (R)-carnitine [periplasm] + 4-(trimethylammonio)butanoate [cytosol] -> (R)-carnitine [cytosol] + 4-(trimethylammonio)butanoate [periplasm]
   Genes: GMEPEEMA_03883

156. D-fructose transport via PEP:Pyr PTS (periplasm)
   beta-D-fructofuranose [periplasm] + phosphonatoenolpyruvate [cytosol] -> beta-D-fructofuranose 1-phosphate(2-) [cytosol] + pyruvate [cytosol]
   Genes: GMEPEEMA_01405 and GMEPEEMA_01700 and GMEPEEMA_01698 and GMEPEEMA_01404

157. D-sorbitol transport via PEP:Pyr PTS (periplasm)
   phosphonatoenolpyruvate [cytosol] + D-glucitol [periplasm] -> pyruvate [cytosol] + D-glucitol 6-phosphate(2-) [cytosol]
   Genes: GMEPEEMA_01404 and GMEPEEMA_01153 and GMEPEEMA_01154 and GMEPEEMA_01155 and GMEPEEMA_01405

158. butanesulfonate transport via ABC system (periplasm)
   ATP(4-) [cytosol] + butane-1-sulfonate [periplasm] + H2O [cytosol] -> ADP(3-) [cytosol] + butane-1-sulfonate [cytosol] + hydron [cytosol] + phosphate [cytosol]
   Genes: (GMEPEEMA_02920 and GMEPEEMA_02921 and GMEPEEMA_02918) or (GMEPEEMA_03473 and GMEPEEMA_03474 and GMEPEEMA_03472)

159. ethanesulfonate transport via ABC system (periplasm)
   ATP(4-) [cytosol] + ethanesulfonate [periplasm] + H2O [cytosol] -> ADP(3-) [cytosol] + ethanesulfonate [cytosol] + hydron [cytosol] + phosphate [cytosol]
   Genes: GMEPEEMA_02920 and GMEPEEMA_02921 and GMEPEEMA_02918

160. sulfoacetate transport via ABC system (periplasm)
   ATP(4-) [cytosol] + H2O [cytosol] + sulfonatoacetate [periplasm] -> ADP(3-) [cytosol] + hydron [cytosol] + phosphate [cytosol] + sulfonatoacetate [cytosol]
   Genes: GMEPEEMA_02920 and GMEPEEMA_02921 and GMEPEEMA_02918

161. protoheme transport via ABC system (periplasm), EC 3.6.3.41
   ATP(4-) [cytosol] + H2O [cytosol] + ferroheme b(2-) [cytosol] -> ADP(3-) [cytosol] + hydron [cytosol] + ferroheme b(2-) [periplasm] + phosphate [cytosol]
   Genes: GMEPEEMA_01670 and GMEPEEMA_01669 and GMEPEEMA_01671 and GMEPEEMA_01668 and GMEPEEMA_01667

162. L-methionine S-oxide transport via ABC system (periplasm)
   ATP(4-) [cytosol] + H2O [cytosol] + L-methionine (S)-S-oxide [periplasm] -> ADP(3-) [cytosol] + hydron [cytosol] + L-methionine (S)-S-oxide [cytosol] + phosphate [cytosol]

163. isethionate transport via ABC system (periplasm)
   ATP(4-) [cytosol] + H2O [cytosol] + isethionate [periplasm] -> ADP(3-) [cytosol] + hydron [cytosol] + isethionate [cytosol] + phosphate [cytosol]
   Genes: (GMEPEEMA_03474 and GMEPEEMA_03473 and GMEPEEMA_03472) or (GMEPEEMA_02921 and GMEPEEMA_02920 and GMEPEEMA_02918)

164. Na+/myo-inositol symporter (periplasm)
   myo-inositol [periplasm] + sodium(1+) [periplasm] -> myo-inositol [cytosol] + sodium(1+) [cytosol]
   Genes: GMEPEEMA_00024

165. L-methionine R-oxide transport via ABC system (periplasm)
   ATP(4-) [cytosol] + H2O [cytosol] + L-methionine (R)-S-oxide [periplasm] -> ADP(3-) [cytosol] + hydron [cytosol] + L-methionine (R)-S-oxide [cytosol] + phosphate [cytosol]

166. methanesulfonate transport via ABC system (periplasm)
   ATP(4-) [cytosol] + H2O [cytosol] + methanesulfonate [periplasm] -> ADP(3-) [cytosol] + hydron [cytosol] + methanesulfonate [cytosol] + phosphate [cytosol]
   Genes: GMEPEEMA_02921 and GMEPEEMA_02918 and GMEPEEMA_02920

167. maltose transport via ABC system (periplasm), EC 3.6.3.19
   ATP(4-) [cytosol] + H2O [cytosol] + maltose [periplasm] -> ADP(3-) [cytosol] + hydron [cytosol] + maltose [cytosol] + phosphate [cytosol]
   Genes: GMEPEEMA_04312 and GMEPEEMA_04309 and GMEPEEMA_04313 and GMEPEEMA_04311

168. Maltohexaose transport via ABC system (periplasm)
   Maltohexaose [periplasm] + ATP(4-) [cytosol] + H2O [cytosol] -> Maltohexaose [cytosol] + ADP(3-) [cytosol] + hydron [cytosol] + phosphate [cytosol]
   Genes: GMEPEEMA_04311 and GMEPEEMA_04313 and GMEPEEMA_04312 and GMEPEEMA_04309

169. Maltopentaose transport via ABC system (periplasm)
   Maltopentaose [periplasm] + ATP(4-) [cytosol] + H2O [cytosol] -> Maltopentaose [cytosol] + ADP(3-) [cytosol] + hydron [cytosol] + phosphate [cytosol]
   Genes: GMEPEEMA_04309 and GMEPEEMA_04313 and GMEPEEMA_04312 and GMEPEEMA_04311

170. Maltotriose transport via ABC system (periplasm)
   Maltotriose [periplasm] + ATP(4-) [cytosol] + H2O [cytosol] -> Maltotriose [cytosol] + ADP(3-) [cytosol] + hydron [cytosol] + phosphate [cytosol]
   Genes: GMEPEEMA_04311 and GMEPEEMA_04309 and GMEPEEMA_04312 and GMEPEEMA_04313

171. Maltotetraose transport via ABC system (periplasm)
   Maltotetraose [periplasm] + ATP(4-) [cytosol] + H2O [cytosol] -> Maltotetraose [cytosol] + ADP(3-) [cytosol] + hydron [cytosol] + phosphate [cytosol]
   Genes: GMEPEEMA_04312 and GMEPEEMA_04313 and GMEPEEMA_04311 and GMEPEEMA_04309

172. Mannose-6-phosphate transport via phosphate antiport (periplasm)
   alpha-D-mannose 6-phosphate(2-) [periplasm] + 2 phosphate [cytosol] -> alpha-D-mannose 6-phosphate(2-) [cytosol] + 2 phosphate [periplasm]
   Genes: GMEPEEMA_00039

173. Coprogen transport via ABC system (periplasm)
   Coprogen [periplasm] + ATP(4-) [cytosol] + H2O [cytosol] -> Coprogen [cytosol] + ADP(3-) [cytosol] + hydron [cytosol] + phosphate [cytosol]
   Genes: GMEPEEMA_03776 and GMEPEEMA_03774 and GMEPEEMA_03775

174. 2-O-alpha-mannosyl-D-glycerate transport via PEP:Pyr PTS (periplasm)
   2-(alpha-D-mannosyl)-D-glycerate [periplasm] + phosphonatoenolpyruvate [cytosol] -> 2-O-(6-phospho-alpha-D-mannosyl)-D-glycerate [cytosol] + pyruvate [cytosol]
   Genes: GMEPEEMA_01405 and GMEPEEMA_03125 and GMEPEEMA_01404

175. Cobinamide transport via ABC system (uptake, periplasm), EC 3.6.3.33
   ATP(4-) [cytosol] + cobinamide [periplasm] + H2O [cytosol] -> ADP(3-) [cytosol] + cobinamide [cytosol] + hydron [cytosol] + phosphate [cytosol]
   Genes: GMEPEEMA_02160 and GMEPEEMA_03769 and GMEPEEMA_02162

176. mannitol transport via PEP:Pyr PTS (periplasm)
   D-mannitol [periplasm] + phosphonatoenolpyruvate [cytosol] -> D-mannitol 1-phosphate(2-) [cytosol] + pyruvate [cytosol]
   Genes: (GMEPEEMA_01405 and GMEPEEMA_00148 and GMEPEEMA_01404) or (GMEPEEMA_01405 and GMEPEEMA_00903 and GMEPEEMA_00904 and GMEPEEMA_01404) or (GMEPEEMA_01405 and GMEPEEMA_01153 and GMEPEEMA_01155 and GMEPEEMA_01154 and GMEPEEMA_01404)

177. NMN permease (periplasm)
   NMN(-) [periplasm] -> NMN(-) [cytosol]
   Genes: GMEPEEMA_03104

178. Pantothenate sodium symporter (periplasm)
   sodium(1+) [periplasm] + (R)-pantothenate [periplasm] -> sodium(1+) [cytosol] + (R)-pantothenate [cytosol]
   Genes: GMEPEEMA_00495

179. D-methionine transport via ABC system (periplasm)
   D-Methionine [periplasm] + ATP(4-) [cytosol] + H2O [cytosol] -> D-Methionine [cytosol] + ADP(3-) [cytosol] + hydron [cytosol] + phosphate [cytosol]
   Genes: GMEPEEMA_03728 and GMEPEEMA_03727 and GMEPEEMA_03729

180. L-proline transport via ABC system (periplasm)
   ATP(4-) [cytosol] + H2O [cytosol] + L-proline [periplasm] -> ADP(3-) [cytosol] + hydron [cytosol] + phosphate [cytosol] + L-proline [cytosol]
   Genes: GMEPEEMA_01180 and GMEPEEMA_01179 and GMEPEEMA_01178

181. Na+/Proline-L symporter (periplasm)
   sodium(1+) [periplasm] + L-proline [periplasm] -> sodium(1+) [cytosol] + L-proline [cytosol]
   Genes: GMEPEEMA_02840

182. putrescine transport via ABC system (periplasm), EC 3.6.3.31
   ATP(4-) [cytosol] + H2O [cytosol] + 1,4-butanediammonium [periplasm] -> ADP(3-) [cytosol] + hydron [cytosol] + phosphate [cytosol] + 1,4-butanediammonium [cytosol]
   Genes: (GMEPEEMA_03000 and GMEPEEMA_02999 and GMEPEEMA_02997 and GMEPEEMA_02998) or (GMEPEEMA_02401 and GMEPEEMA_02399 and GMEPEEMA_02400 and GMEPEEMA_02398) or (GMEPEEMA_02675 and GMEPEEMA_02674 and GMEPEEMA_02734 and GMEPEEMA_02735)

183. Adenosylcobalamin transport via ABC system (periplasm)
   cobamamide [periplasm] + ATP(4-) [cytosol] + H2O [cytosol] -> cobamamide [cytosol] + ADP(3-) [cytosol] + hydron [cytosol] + phosphate [cytosol]
   Genes: GMEPEEMA_02162 and GMEPEEMA_03769 and GMEPEEMA_02160

184. L-carnitine transport via ABC system (periplasm)
   ATP(4-) [cytosol] + (R)-carnitine [periplasm] + H2O [cytosol] -> ADP(3-) [cytosol] + (R)-carnitine [cytosol] + hydron [cytosol] + phosphate [cytosol]
   Genes: GMEPEEMA_01178 and GMEPEEMA_01180 and GMEPEEMA_01179

185. crotonobetaine transport via ABC system (periplasm)
   ATP(4-) [cytosol] + (E)-4-(trimethylammonio)but-2-enoate [periplasm] + H2O [cytosol] -> ADP(3-) [cytosol] + (E)-4-(trimethylammonio)but-2-enoate [cytosol] + hydron [cytosol] + phosphate [cytosol]
   Genes: GMEPEEMA_01179 and GMEPEEMA_01180 and GMEPEEMA_01178

186. D-ribose transport via ABC system (periplasm), EC 3.6.3.17
   ATP(4-) [cytosol] + H2O [cytosol] + D-ribofuranose [periplasm] -> ADP(3-) [cytosol] + hydron [cytosol] + phosphate [cytosol] + D-ribofuranose [cytosol]
   Genes: (GMEPEEMA_04092 and GMEPEEMA_04094 and GMEPEEMA_04093 and GMEPEEMA_04091) or (GMEPEEMA_04619 and GMEPEEMA_04618 and GMEPEEMA_04620 and GMEPEEMA_04621) or (GMEPEEMA_04244 and GMEPEEMA_04246 and GMEPEEMA_04245)

187. Glycerol-3-phosphate : phosphate antiporter (periplasm)
   sn-glycerol 3-phosphate(2-) [periplasm] + phosphate [cytosol] -> sn-glycerol 3-phosphate(2-) [cytosol] + phosphate [periplasm]
   Genes: GMEPEEMA_01628

188. glycolate transport via sodium symport (periplasm)
   glycolate [periplasm] + sodium(1+) [periplasm] -> glycolate [cytosol] + sodium(1+) [cytosol]
   Genes: GMEPEEMA_04267

189. glycerol transport via channel (periplasm)
   glycerol [cytosol] <-> glycerol [periplasm]
   Genes: GMEPEEMA_04418

190. H2O transport via diffusion (periplasm)
   H2O [periplasm] <-> H2O [cytosol]
   Genes: GMEPEEMA_02979

191. L-glutamine transport via ABC system (periplasm), EC 3.6.3.21
   ATP(4-) [cytosol] + L-glutamine [periplasm] + H2O [cytosol] -> ADP(3-) [cytosol] + L-glutamine [cytosol] + hydron [cytosol] + phosphate [cytosol]
   Genes: GMEPEEMA_03044 and GMEPEEMA_03046 and GMEPEEMA_03045

192. L-glutamate transport via ABC system (periplasm), EC 3.6.3.21
   ATP(4-) [cytosol] + L-glutamate(1-) [periplasm] + H2O [cytosol] -> ADP(3-) [cytosol] + L-glutamate(1-) [cytosol] + hydron [cytosol] + phosphate [cytosol]
   Genes: GMEPEEMA_03201 and GMEPEEMA_03199 and GMEPEEMA_03200 and GMEPEEMA_03202

193. L-histidine transport via ABC system (periplasm), EC 3.6.3.21
   ATP(4-) [cytosol] + H2O [cytosol] + L-histidine zwitterion [periplasm] -> ADP(3-) [cytosol] + hydron [cytosol] + L-histidine zwitterion [cytosol] + phosphate [cytosol]
   Genes: GMEPEEMA_01557 and GMEPEEMA_01558 and GMEPEEMA_01556 and GMEPEEMA_01555

194. Na+/glutamate symport (periplasm)
   L-glutamate(1-) [periplasm] + sodium(1+) [periplasm] -> L-glutamate(1-) [cytosol] + sodium(1+) [cytosol]
   Genes: GMEPEEMA_00093

195. Glyceraldehyde facilitated diffusion (periplasm)
   D-glyceraldehyde [periplasm] <-> D-glyceraldehyde [cytosol]
   Genes: GMEPEEMA_04418

196. 1,4-alpha-D-glucan transport via ABC system (periplasm)
   1,4-alpha-D-glucan [periplasm] + ATP(4-) [cytosol] + H2O [cytosol] -> 1,4-alpha-D-glucan [cytosol] + ADP(3-) [cytosol] + hydron [cytosol] + phosphate [cytosol]
   Genes: GMEPEEMA_04313 and GMEPEEMA_04311 and GMEPEEMA_04309 and GMEPEEMA_04312

197. D-glucose transport via PEP:Pyr PTS (periplasm)
   D-glucopyranose [periplasm] + phosphonatoenolpyruvate [cytosol] -> D-glucopyranose 6-phosphate(2-) [cytosol] + pyruvate [cytosol]
   Genes: (GMEPEEMA_02253 and GMEPEEMA_01405 and GMEPEEMA_01403 and GMEPEEMA_01404) or (GMEPEEMA_02757 and GMEPEEMA_01404 and GMEPEEMA_01405 and GMEPEEMA_01403) or (GMEPEEMA_02051 and GMEPEEMA_01405 and GMEPEEMA_02052 and GMEPEEMA_02053 and GMEPEEMA_01404)

198. Urea transport via facilitate diffusion (periplasm)
   carbamimidic acid [periplasm] <-> carbamimidic acid [cytosol]
   Genes: GMEPEEMA_04418

199. sn-Glycerol 3-phosphate transport via ABC system (periplasm), EC 3.6.3.20
   ATP(4-) [cytosol] + sn-glycerol 3-phosphate(2-) [periplasm] + H2O [cytosol] -> ADP(3-) [cytosol] + sn-glycerol 3-phosphate(2-) [cytosol] + hydron [cytosol] + phosphate [cytosol]
   Genes: GMEPEEMA_00303 and GMEPEEMA_00304 and GMEPEEMA_00302 and GMEPEEMA_00305

200. N-acetylmuramate transport via PEP:Pyr PTS (periplasm)
   N-Acetylmuramate [periplasm] + phosphonatoenolpyruvate [cytosol] -> N-acetyl-beta-muramate 6-phosphate [cytosol] + pyruvate [cytosol]
   Genes: GMEPEEMA_01403 and GMEPEEMA_01404 and GMEPEEMA_01405 and GMEPEEMA_01391

201. D-galactose transport via ABC system (periplasm), EC 3.6.3.17
   ATP(4-) [cytosol] + alpha-D-galactose [periplasm] + H2O [cytosol] -> ADP(3-) [cytosol] + alpha-D-galactose [cytosol] + hydron [cytosol] + phosphate [cytosol]
   Genes: (GMEPEEMA_01721 and GMEPEEMA_01720 and GMEPEEMA_01719) or (GMEPEEMA_04094 and GMEPEEMA_04092 and GMEPEEMA_04093 and GMEPEEMA_04091)

202. Aerobactin transport via ABC system (periplasm)
   Aerobactin [periplasm] + ATP(4-) [cytosol] + H2O [cytosol] -> Aerobactin [cytosol] + ADP(3-) [cytosol] + hydron [cytosol] + phosphate [cytosol]
   Genes: GMEPEEMA_03776 and GMEPEEMA_03774 and GMEPEEMA_03775

203. arsenite efflux via ATP hydrolysis (periplasm), EC 3.6.3.16
   arsenite(3-) [cytosol] + ATP(4-) [cytosol] + H2O [cytosol] -> ADP(3-) [cytosol] + arsenite(3-) [periplasm] + hydron [cytosol] + phosphate [cytosol]
   Genes: GMEPEEMA_00252

204. cellobiose transport via PEP:Pyr PTS
   cellobiose [extracellular space] + phosphonatoenolpyruvate [cytosol] -> 6-phosphonato-beta-D-glucosyl-(1->4)-D-glucose(2-) [cytosol] + pyruvate [cytosol]
   Genes: (GMEPEEMA_01142 and GMEPEEMA_01404 and GMEPEEMA_01405) or (GMEPEEMA_01404 and (GMEPEEMA_02133 and GMEPEEMA_02134 and GMEPEEMA_02135) and GMEPEEMA_01405)

205. D-mannose transport via PEP:Pyr PTS (periplasm)
   D-mannopyranose [periplasm] + phosphonatoenolpyruvate [cytosol] -> alpha-D-mannose 6-phosphate(2-) [cytosol] + pyruvate [cytosol]
   Genes: GMEPEEMA_02051 and GMEPEEMA_02052 and GMEPEEMA_02053 and GMEPEEMA_01404 and GMEPEEMA_01405

206. maltose transport via PEP:Pyr PTS (periplasm)
   maltose [periplasm] + phosphonatoenolpyruvate [cytosol] -> alpha-maltose 6'-phosphate(2-) [cytosol] + pyruvate [cytosol]
   Genes: GMEPEEMA_02253 and GMEPEEMA_01403 and GMEPEEMA_01405 and GMEPEEMA_01404

207. D-cysteine uptake via ABC system (periplasm)
   ATP(4-) [cytosol] + D-cysteine zwitterion [periplasm] + H2O [cytosol] -> ADP(3-) [cytosol] + D-cysteine zwitterion [cytosol] + hydron [cytosol] + phosphate [cytosol]

208. D-glucose transport via ABC system (periplasm), EC 3.6.3.17
   ATP(4-) [cytosol] + D-glucopyranose [periplasm] + H2O [cytosol] -> ADP(3-) [cytosol] + D-glucopyranose [cytosol] + hydron [cytosol] + phosphate [cytosol]
   Genes: GMEPEEMA_01720 and GMEPEEMA_01721 and GMEPEEMA_01719

209. O-Acetyl-L-serine export via facilitated transport
   O-acetyl-L-serine [cytosol] -> O-acetyl-L-serine [periplasm]
   Genes: GMEPEEMA_01248 or GMEPEEMA_02307

210. 2-Acyl-sn-glycero-3-phosphoethanolamine (n-C12:0) transporter via facilitated diffusion (periplasm)
   2-Acyl-sn-glycero-3-phosphoethanolamine (n-C12:0) [periplasm] -> 2-Acyl-sn-glycero-3-phosphoethanolamine (n-C12:0) [cytosol]
   Genes: GMEPEEMA_01020

211. sn-glycerol-3-phosphoglycerol transport via ABC system (periplasm)
   ATP(4-) [cytosol] + sn-glycero-3-phosphoglycerol(1-) [periplasm] + H2O [cytosol] -> ADP(3-) [cytosol] + sn-glycero-3-phosphoglycerol(1-) [cytosol] + hydron [cytosol] + phosphate [cytosol]
   Genes: GMEPEEMA_00305 and GMEPEEMA_00304 and GMEPEEMA_00302 and GMEPEEMA_00303

212. sn-glycerol-3-phosphoethanolamine transport via ABC system (periplasm)
   ATP(4-) [cytosol] + 1-(sn-glycero-3-O-phosphonato)-1D-myo-inositol [periplasm] + H2O [cytosol] -> ADP(3-) [cytosol] + 1-(sn-glycero-3-O-phosphonato)-1D-myo-inositol [cytosol] + hydron [cytosol] + phosphate [cytosol]
   Genes: GMEPEEMA_00305 and GMEPEEMA_00304 and GMEPEEMA_00302 and GMEPEEMA_00303

213. sn-glycerol-3-phosphoserine transport via ABC system (periplasm)
   ATP(4-) [cytosol] + sn-glycero-3-phosphoserine(1-) [periplasm] + H2O [cytosol] -> ADP(3-) [cytosol] + sn-glycero-3-phosphoserine(1-) [cytosol] + hydron [cytosol] + phosphate [cytosol]
   Genes: GMEPEEMA_00305 and GMEPEEMA_00304 and GMEPEEMA_00302 and GMEPEEMA_00303

214. 2-Acyl-sn-glycero-3-phosphatidate (n-C12:0) transporter via facilitated diffusion (periplasm)
   2-dodecanoyl-sn-glycerol 3-phosphate [periplasm] -> 2-dodecanoyl-sn-glycerol 3-phosphate [cytosol]
   Genes: GMEPEEMA_01020

215. 2-Acyl-sn-glycero-3-phosphoglycerol (n-C18:0) transporter via facilitated diffusion (periplasm)
   2-Acyl-sn-glycero-3-phosphoglycerol (n-C18:0) [periplasm] -> 2-Acyl-sn-glycero-3-phosphoglycerol (n-C18:0) [cytosol]
   Genes: GMEPEEMA_01020

216. 2-Acyl-sn-glycero-3-phosphoglycerol (n-C14:1) transporter via facilitated diffusion (periplasm)
   2-Acyl-sn-glycero-3-phosphoglycerol (n-C14:1) [periplasm] -> 2-Acyl-sn-glycero-3-phosphoglycerol (n-C14:1) [cytosol]
   Genes: GMEPEEMA_01020

217. 2-Acyl-sn-glycero-3-phosphoglycerol (n-C16:1) transporter via facilitated diffusion (periplasm)
   2-Acyl-sn-glycero-3-phosphoglycerol (n-C16:1) [periplasm] -> 2-Acyl-sn-glycero-3-phosphoglycerol (n-C16:1) [cytosol]
   Genes: GMEPEEMA_01020

218. 2-Acyl-sn-glycero-3-phosphoglycerol (n-C18:1) transporter via facilitated diffusion (periplasm)
   2-Acyl-sn-glycero-3-phosphoglycerol (n-C18:1) [periplasm] -> 2-Acyl-sn-glycero-3-phosphoglycerol (n-C18:1) [cytosol]
   Genes: GMEPEEMA_01020

219. Phosphatidylglycerol transport via ABC system (n-C16:1, periplasm)
   Phosphatidylglycerol (dihexadec-9-enoyl, n-C16:1) [cytosol] + ATP(4-) [cytosol] + H2O [cytosol] -> Phosphatidylglycerol (dihexadec-9-enoyl, n-C16:1) [periplasm] + ADP(3-) [cytosol] + hydron [cytosol] + phosphate [cytosol]
   Genes: GMEPEEMA_02940

220. Phosphatidylglycerophosphate transport via ABC system (n-C12:0, periplasm)
   Phosphatidylglycerophosphate (didodecanoyl, n-C12:0) [cytosol] + ATP(4-) [cytosol] + H2O [cytosol] -> Phosphatidylglycerophosphate (didodecanoyl, n-C12:0) [periplasm] + ADP(3-) [cytosol] + hydron [cytosol] + phosphate [cytosol]
   Genes: GMEPEEMA_02940

221. Phosphatidylglycerophosphate transport via ABC system (n-C16:1, periplasm)
   Phosphatidylglycerophosphate (dihexadec-9-enoyl, n-C16:1) [cytosol] + ATP(4-) [cytosol] + H2O [cytosol] -> Phosphatidylglycerophosphate (dihexadec-9-enoyl, n-C16:1) [periplasm] + ADP(3-) [cytosol] + hydron [cytosol] + phosphate [cytosol]
   Genes: GMEPEEMA_02940

222. Phosphatidylglycerophosphate transport via ABC system (n-C18:1, periplasm)
   Phosphatidylglycerophosphate (dioctadec-11-enoyl, n-C18:1) [cytosol] + ATP(4-) [cytosol] + H2O [cytosol] -> Phosphatidylglycerophosphate (dioctadec-11-enoyl, n-C18:1) [periplasm] + ADP(3-) [cytosol] + hydron [cytosol] + phosphate [cytosol]
   Genes: GMEPEEMA_02940

223. Phosphatidate transport via ABC system (n-C12:0, periplasm)
   1,2-didodecanoyl-sn-glycerol 3-phosphate [cytosol] + ATP(4-) [cytosol] + H2O [cytosol] -> 1,2-didodecanoyl-sn-glycerol 3-phosphate [periplasm] + ADP(3-) [cytosol] + hydron [cytosol] + phosphate [cytosol]
   Genes: GMEPEEMA_02940

224. phosphatidate transport via ABC system (n-C16:0, periplasm)
   ATP(4-) [cytosol] + H2O [cytosol] + 1,2-dihexadecanoyl-sn-glycerol-3-phosphate(2-) [cytosol] -> ADP(3-) [cytosol] + hydron [cytosol] + 1,2-dihexadecanoyl-sn-glycerol-3-phosphate(2-) [periplasm] + phosphate [cytosol]
   Genes: GMEPEEMA_02940

225. D-alanyl-D-alanine (DalaDala) transport via ABC system (periplasm)
   D-alanyl-D-alanine zwitterion [periplasm] + ATP(4-) [cytosol] + H2O [cytosol] -> ADP(3-) [cytosol] + D-alanyl-D-alanine zwitterion [cytosol] + hydron [cytosol] + phosphate [cytosol]
   Genes: (GMEPEEMA_00208 and GMEPEEMA_00210 and GMEPEEMA_00209 and GMEPEEMA_00212 and GMEPEEMA_00211) or (GMEPEEMA_02351 and GMEPEEMA_02352 and GMEPEEMA_02355 and GMEPEEMA_02353 and GMEPEEMA_02354)

226. sn-glycerol-3-phosphoethanolamine transport via ABC system (periplasm)
   ATP(4-) [cytosol] + glycerophosphatidylethanolamine [periplasm] + H2O [cytosol] -> ADP(3-) [cytosol] + glycerophosphatidylethanolamine [cytosol] + hydron [cytosol] + phosphate [cytosol]
   Genes: GMEPEEMA_00305 and GMEPEEMA_00304 and GMEPEEMA_00302 and GMEPEEMA_00303

227. sn-glycerol-3-phosphocholine transport via ABC system (periplasm)
   ATP(4-) [cytosol] + choline alfoscerate [periplasm] + H2O [cytosol] -> ADP(3-) [cytosol] + choline alfoscerate [cytosol] + hydron [cytosol] + phosphate [cytosol]
   Genes: GMEPEEMA_00305 and GMEPEEMA_00304 and GMEPEEMA_00302 and GMEPEEMA_00303

228. Phosphatidate transport via ABC system (n-C18:1, periplasm)
   1,2-dioctadec-11-enoyl-sn-glycerol 3-phosphate [cytosol] + ATP(4-) [cytosol] + H2O [cytosol] -> 1,2-dioctadec-11-enoyl-sn-glycerol 3-phosphate [periplasm] + ADP(3-) [cytosol] + hydron [cytosol] + phosphate [cytosol]
   Genes: GMEPEEMA_02940

229. 1,2 diacylglycerol transport via flipping (periplasm to cytoplasm, n-C14:1)
   1,2-di-(7Z-tetradecenoyl)-sn-glycerol [periplasm] -> 1,2-di-(7Z-tetradecenoyl)-sn-glycerol [cytosol]

230. L-Prolinylglycine (Pro-Gly) transport via ABC system (periplasm)
   ATP(4-) [cytosol] + H2O [cytosol] + L-prolinylglycine zwitterion [periplasm] -> ADP(3-) [cytosol] + hydron [cytosol] + phosphate [cytosol] + L-prolinylglycine zwitterion [cytosol]
   Genes: GMEPEEMA_00208 and GMEPEEMA_00210 and GMEPEEMA_00212 and GMEPEEMA_00211 and GMEPEEMA_00209

231. 2-Acyl-sn-glycero-3-phosphoglycerol (n-C14:0) transporter via facilitated diffusion (periplasm)
   2-Acyl-sn-glycero-3-phosphoglycerol (n-C14:0) [periplasm] -> 2-Acyl-sn-glycero-3-phosphoglycerol (n-C14:0) [cytosol]
   Genes: GMEPEEMA_01020

232. 2-Acyl-sn-glycero-3-phosphoglycerol (n-C16:0) transporter via facilitated diffusion (periplasm)
   2-Acyl-sn-glycero-3-phosphoglycerol (n-C16:0) [periplasm] -> 2-Acyl-sn-glycero-3-phosphoglycerol (n-C16:0) [cytosol]
   Genes: GMEPEEMA_01020

233. Phosphatidylglycerol transport via ABC system (n-C16:0, periplasm)
   Phosphatidylglycerol (dihexadecanoyl, n-C16:0) [cytosol] + ATP(4-) [cytosol] + H2O [cytosol] -> Phosphatidylglycerol (dihexadecanoyl, n-C16:0) [periplasm] + ADP(3-) [cytosol] + hydron [cytosol] + phosphate [cytosol]
   Genes: GMEPEEMA_02940

234. Fructose transport via PEP:Pyr PTS (f6p generating) (periplasm)
   beta-D-fructofuranose [periplasm] + phosphonatoenolpyruvate [cytosol] -> beta-D-fructofuranose 6-phosphate(2-) [cytosol] + pyruvate [cytosol]
   Genes: GMEPEEMA_02052 and GMEPEEMA_02053 and GMEPEEMA_01404 and GMEPEEMA_02051 and GMEPEEMA_01405

235. Phosphatidylglycerophosphate transport via ABC system (n-C14:0, periplasm)
   Phosphatidylglycerophosphate (ditetradecanoyl, n-C14:0) [cytosol] + ATP(4-) [cytosol] + H2O [cytosol] -> Phosphatidylglycerophosphate (ditetradecanoyl, n-C14:0) [periplasm] + ADP(3-) [cytosol] + hydron [cytosol] + phosphate [cytosol]
   Genes: GMEPEEMA_02940

236. Glucose-6-phosphate transport via phosphate antiport (periplasm)
   D-glucopyranose 6-phosphate(2-) [periplasm] + 2 phosphate [cytosol] -> D-glucopyranose 6-phosphate(2-) [cytosol] + 2 phosphate [periplasm]
   Genes: GMEPEEMA_00039

237. (S)-Propane-1,2-diol facilitated transport (periplasm)
   (S)-propane-1,2-diol [periplasm] <-> (S)-propane-1,2-diol [cytosol]

238. D-glucosamine transport via PEP:Pyr PTS (periplasm)
   2-ammonio-2-deoxy-D-glucopyranose [periplasm] + phosphonatoenolpyruvate [cytosol] -> alpha-D-glucosamine 6-phosphate(1-) [cytosol] + pyruvate [cytosol]
   Genes: GMEPEEMA_01405 and GMEPEEMA_01404 and GMEPEEMA_02051 and GMEPEEMA_02053 and GMEPEEMA_02052

239. (R)-Propane-1,2-diol facilitated transport (periplasm)
   (R)-propane-1,2-diol [periplasm] <-> (R)-propane-1,2-diol [cytosol]

240. KDO(2)-lipid IV A transport via ABC system (periplasm)
   ATP(4-) [cytosol] + H2O [cytosol] + (KDO)2-lipid IVA(6-) [cytosol] -> ADP(3-) [cytosol] + hydron [cytosol] + (KDO)2-lipid IVA(6-) [periplasm] + phosphate [cytosol]
   Genes: GMEPEEMA_02940

241. Fructose-6-phosphate transport via phosphate antiport (periplasm)
   beta-D-fructofuranose 6-phosphate(2-) [periplasm] + 2 phosphate [cytosol] -> beta-D-fructofuranose 6-phosphate(2-) [cytosol] + 2 phosphate [periplasm]
   Genes: GMEPEEMA_00039